One subsystem of Odoribacter_splanchnicus_1651_6_DSM_20712 (opencobra/cobratoolbox), a genome-scale metabolic model of Odoribacter splanchnicus: 15 reactions and 13 genes.

reaction | equation | compartment | EC | gene rule | PMID
L-aspartate oxidase | L-aspartate(1-) + Water + O2 => Hydrogen peroxide + Ammonium + Oxaloacetate | cytosol | 1.4.3.16, 1.4.3.2 | 709991.5.peg.864 | -
L-aspartate oxidase | L-aspartate(1-) + Fumarate => proton + Iminoaspartate + Succinate | cytosol | 1.5.99 | - | -
quinolinate synthase | Dihydroxyacetone phosphate + Iminoaspartate => 2 Water + hydrogenphosphate + quinolinate(2-) | cytosol | 2.5.1.72 | 709991.5.peg.867 | -
Nicotinate-Nucleotide Diphosphorylase (Carboxylating) | 2 proton + 5-Phospho-alpha-D-ribose 1-diphosphate + quinolinate(2-) => carbon dioxide + Nicotinate D-ribonucleotide + Diphosphate | cytosol | 2.4.2.19 | 709991.5.peg.865 | -
Nicotinate-Nucleotide Adenylyltransferase | ATP + proton + Nicotinate D-ribonucleotide => Deamino-NAD+ + Diphosphate | cytosol | 2.7.7.1, 2.7.7.18 | 709991.5.peg.2727 | -
NAD synthase (nh3) | ATP + Deamino-NAD+ + Ammonium => AMP + proton + Nicotinamide adenine dinucleotide + Diphosphate | cytosol | 6.3.1.5, 6.3.5.1 | 709991.5.peg.2263 | -
NAD Synthase (Glutamine-Hydrolysing) | ATP + Deamino-NAD+ + L-glutamine + Water => AMP + L-glutamate(1-) + proton + Nicotinamide adenine dinucleotide + Diphosphate | cytosol | 6.3.5.1 | 709991.5.peg.2263 | -
Nicotinate-nucleotide dimethylbenzimidazole phosphoribosyltransferase | 5,6-Dimethylbenzimidazole + Nicotinate D-ribonucleotide => N1-(5-Phospho-alpha-D-ribosyl)-5,6-dimethylbenzimidazole + proton + Nicotinate | cytosol | 2.4.2.21 | 709991.5.peg.2635 | -
NAPRTase | proton + Nicotinate + 5-Phospho-alpha-D-ribose 1-diphosphate => Nicotinate D-ribonucleotide + Diphosphate | cytosol | 2.4.2.11 | 709991.5.peg.1149 | -
Nicotinate D-Ribonucleotide Phosphohydrolase | Water + Nicotinate D-ribonucleotide => Nicotinate D-ribonucleoside + hydrogenphosphate | cytosol | 3.1.3.-, 3.1.3.5 | 709991.5.peg.1303 or 709991.5.peg.3605 or 709991.5.peg.3516 | -
nucleotide phosphatase | proton + Nicotinate + alpha-D-Ribose 1-phosphate <=> Nicotinate D-ribonucleoside + hydrogenphosphate | cytosol | 2.4.2.1 | 709991.5.peg.2146 or 709991.5.peg.3304 | -
L-aspartate oxidase | L-aspartate(1-) + O2 => Hydrogen peroxide + proton + Iminoaspartate | cytosol | 1.4.3.16 | 709991.5.peg.864 | -
NAD Kinase | ATP + Nicotinamide adenine dinucleotide => ADP + proton + Nicotinamide adenine dinucleotide phosphate | cytosol | 2.7.1.23 | 709991.5.peg.2293 | -
NAD kinase (dTTP) | dTTP + Nicotinamide adenine dinucleotide => dTDP + proton + Nicotinamide adenine dinucleotide phosphate | cytosol | 2.7.1.23 | 709991.5.peg.2293 | -
Purine-Nucleoside Phosphorylase | hydrogenphosphate + N-Ribosylnicotinamide <=> proton + Nicotinamide + alpha-D-Ribose 1-phosphate | cytosol | 2.4.2, 2.4.2.1 | 709991.5.peg.2146 or 709991.5.peg.3304 | -

Subsystem: NAD metabolism